# Cardiolipin Biosynthesis CL(8:0/12:0/a-17:0/i-20:0) (SMP0668294)

Organism: Rattus norvegicus
Category: Metabolite Pathway / Metabolic
Propagated by homology from SMP0227296

## Summary
Cardiolipin (CL) is an important component of the inner mitochondrial membrane where it constitutes about 20% of the total lipid composition. It is essential for the optimal function of numerous enzymes that are involved in mitochondrial energy metabolism (Wikipedia). Cardiolipin biosynthesis occurs mainly in the mitochondria, but there also exists an alternative synthesis route for CDP-diacylglycerol that takes place in the endoplasmic reticulum. This second route may supplement this pathway. All membrane-localized enzymes are coloured dark green in the image. First, dihydroxyacetone phosphate (or glycerone phosphate) from glycolysis is used by the cytosolic enzyme glycerol-3-phosphate dehydrogenase [NAD(+)] to synthesize sn-glycerol 3-phosphate. Second, the mitochondrial outer membrane enzyme glycerol-3-phosphate acyltransferase esterifies an acyl-group to the sn-1 position of sn-glycerol 3-phosphate to form 1-acyl-sn-glycerol 3-phosphate (lysophosphatidic acid or LPA). Third, the enzyme 1-acyl-sn-glycerol-3-phosphate acyltransferase converts LPA into phosphatidic acid (PA or 1,2-diacyl-sn-glycerol 3-phosphate) by esterifying an acyl-group to the sn-2 position of the glycerol backbone. PA is then transferred to the inner mitochondrial membrane to continue cardiolipin synthesis. Fourth, magnesium-dependent phosphatidate cytidylyltransferase catalyzes the conversion of PA into CDP-diacylglycerol. Fifth, CDP-diacylglycerol--glycerol-3-phosphate 3-phosphatidyltransferase synthesizes phosphatidylglycerophosphate (PGP). Sixth, phosphatidylglycerophosphatase and protein-tyrosine phosphatase dephosphorylates PGP to form phosphatidylglycerol (PG). Last, cardiolipin synthase catalyzes the synthesis of cardiolipin by transferring a phosphatidyl group from a second CDP-diacylglycerol to PG. It requires a divalent metal cation cofactor.

## References
PMID 15057822, PMID 22673903, PMID 15489334, PMID 15632090